Automatically generated model for Zebrafish-Brain-dko - Zebrafish-Brain-dko (SimonLammmm/ad-pd-retinoid): Glycerophospholipid metabolism
Organism: an organism or community that the file does not name
43 reactions.
The model file names no subsystems; reactions are grouped by the subsystem or pathway that their identifiers have in BiGG, VMH, KEGG or MetaCyc, so a group may be only a fragment of its pathway.

reaction | equation | compartment | EC | gene rule | PMID
Phosphatidylcholine phosphatidohydrolase [Golgi membrane] | H2O [cytoplasm] + Phosphatidylcholine [Golgi apparatus lumen] → Choline [cytoplasm] + Phosphatidate [Golgi apparatus lumen] | several | 3.1.4.4 | - | -
ATP:choline phosphotransferase [cytosol] | ATP + Choline → ADP + Choline phosphate C5H13NO4P | cytoplasm | 2.7.1.32 | - | -
CTP:choline-phosphate cytidylyltransferase [cytosol] | CTP + Choline phosphate C5H13NO4P → Diphosphate + CDPcholine C14H25N4O11P2 | cytoplasm | 2.7.7.15 | - | -
CDP-choline:1,2-diacyl-sn-glycerol cholinephosphotransferase [endoplasmic reticulum membrane] | Diacylglycerol + CDPcholine C14H25N4O11P2 → CMP + Phosphatidylcholine | cytoplasm | 2.7.8.2 | - | -
Phosphatidylcholine phosphatidohydrolase [cytosol] | H2O + Phosphatidylcholine → Choline + Phosphatidate | cytoplasm | 3.1.4.4 | - | -
CTP:phosphatidate cytidyltransferase [endoplasmic reticulum membrane] | CTP [cytoplasm] + Phosphatidate [cytoplasm] → Diphosphate [cytoplasm] + CDP-1,2-diacylglycerol [membrane] | several | 2.7.7.41 | - | -
CDP-diacylglycerol:myo-inositol 3-phosphatidyltransferase [Golgi membrane] | Myo-Inositol [cytoplasm] + CDP-1,2-diacylglycerol [membrane] → CMP [cytoplasm] + 1-Phosphatidyl-D-myo-inositol [membrane] | several | 2.7.8.11 | - | -
CDP-diacylglycerol:phosphatidylglycerol 3-phosphatidyltransferase [mitochondrial inner membrane] | CDP-1,2-diacylglycerol [membrane] + Phosphatidylglycerol [cytoplasm] ⇌ CMP [cytoplasm] + Cardiolipin [membrane] | several | - | - | -
[mitochondrial inner membrane] | 2 Phosphatidylglycerol [cytoplasm] ⇌ Glycerol [cytoplasm] + Cardiolipin [membrane] | several | - | - | -
Phosphatidylcholine 2-acylhydrolase [cytosol] | H2O [cytoplasm] + Phosphatidylcholine [cytoplasm] → Fatty acid [cytoplasm] + 2-Lysolecithin [membrane] | several | 3.1.1.4 | - | -
Acyl-CoA:1-acyl-sn-glycero-3-phosphocholine O-acyltransferase [endoplasmic reticulum membrane] | Acyl-CoA [cytoplasm] + 2-Lysolecithin [membrane] → CoA [cytoplasm] + Phosphatidylcholine [endoplasmic reticulum membrane] | several | 2.3.1.23 | - | -
1-Acyl-sn-glycero-3-phosphocholine acylhydrolase [endoplasmic reticulum membrane] | H2O [cytoplasm] + 2-Lysolecithin [membrane] → Fatty acid [cytoplasm] + Sn-Glycero-3-phosphocholine [cytoplasm] | several | 3.1.1.5 | - | -
1-Acyl-sn-glycero-3-phosphoethanolamine aldehydohydrolase [endoplasmic reticulum membrane] | H2O [cytoplasm] + 1-Acyl-sn-glycero-3-phosphoethanolamine [membrane] ⇌ Fatty acid [cytoplasm] + Sn-Glycero-3-phosphoethanolamine [cytoplasm] | several | 3.1.1.5 | - | -
1-Acyl-sn-glycero-3-phosphoethanolamine aldehydohydrolase [plasma membrane] | H2O [cytoplasm] + 1-Acyl-sn-glycero-3-phosphoethanolamine [membrane] ⇌ Fatty acid [cytoplasm] + Sn-Glycero-3-phosphoethanolamine [cytoplasm] | several | 3.1.1.5 | - | -
L-2-Lysophosphatidylethanolamine aldehydohydrolase [endoplasmic reticulum membrane] | H2O + 2-Acyl-sn-glycero-3-phosphoethanolamine ⇌ Fatty acid + Sn-Glycero-3-phosphoethanolamine | cytoplasm | 3.1.1.5 | - | -
L-2-Lysophosphatidylethanolamine aldehydohydrolase [plasma membrane] | H2O + 2-Acyl-sn-glycero-3-phosphoethanolamine ⇌ Fatty acid + Sn-Glycero-3-phosphoethanolamine | cytoplasm | 3.1.1.5 | - | -
Glycerophosphodiester phosphodiesterase  [cytosol] | H2O + Sn-Glycero-3-phosphocholine → H+ + Glycerol 3-phosphate + Choline | cytoplasm | 3.1.4.46 | - | -
sn-Glycerol-3-phosphate:NAD+ 2-oxidoreductase [cytosol] | NAD+ + Glycerol 3-phosphate ⇌ NADH + H+ + Dihydroxyacetone phosphate | cytoplasm | 1.1.1.8 | - | -
1-Acyl-sn-glycero-3-phosphocholine acylhydrolase [plasma membrane] | H2O [cytoplasm] + 2-Lysolecithin [membrane] → Fatty acid [cytoplasm] + Sn-Glycero-3-phosphocholine [cytoplasm] | several | 3.1.1.5 | - | -
Phosphatidylcholine 2-acylhydrolase [endoplasmic reticulum membrane] | H2O [cytoplasm] + Phosphatidylcholine [cytoplasm] → Fatty acid [cytoplasm] + 2-Lysolecithin [membrane] | several | 3.1.1.4 | - | -
phosphatidylserine synthase 1 [plasma membrane] | L-Serine [cytoplasm] + Phosphatidylcholine [cytoplasm] → Choline [cytoplasm] + Phosphatidylserine [membrane] | several | - | - | -
Phosphocholine phosphohydrolase [cytosol] | H2O + Choline phosphate C5H13NO4P → Phosphate + Choline | cytoplasm | 3.1.3.75 | - | -
Phosphatidylcholine 2-acylhydrolase [extracellular] | H2O [extracellular space] + Phosphatidylcholine [extracellular space] → 2-Lysolecithin [membrane] + R total [extracellular space] | several | 3.1.1.4 | - | -
Phosphatidylethanolamine phosphatidohydrolase [Golgi membrane] | H2O [cytoplasm] + Phosphatidylethanolamine [Golgi apparatus lumen] → Ethanolamine [cytoplasm] + Phosphatidate [Golgi apparatus lumen] | several | 3.1.4.4 | - | -
ATP:ethanolamine O-phosphotransferase [cytosol] | ATP + Ethanolamine → ADP + Ethanolamine phosphate C2H7NO4P | cytoplasm | 2.7.1.82 | - | -
CTP:ethanolamine-phosphate cytidylyltransferase [cytosol] | CTP + Ethanolamine phosphate C2H7NO4P → Diphosphate + CDPethanolamine C11H19N4O11P2 | cytoplasm | 2.7.7.14 | - | -
CDPethanolamine:1,2-diacylglycerol ethanolaminephosphotransferase [endoplasmic reticulum membrane] | Diacylglycerol [cytoplasm] + CDPethanolamine C11H19N4O11P2 [cytoplasm] → CMP [cytoplasm] + Phosphatidylethanolamine [endoplasmic reticulum membrane] | several | 2.7.8.1 | - | -
Phosphatidylethanolamine 2-acylhydrolase [endoplasmic reticulum membrane] | H2O [cytoplasm] + Phosphatidylethanolamine [endoplasmic reticulum membrane] → Fatty acid [cytoplasm] + 1-Acyl-sn-glycero-3-phosphoethanolamine [membrane] | several | 3.1.1.4 | - | -
Acyl-CoA:1-acyl-sn-glycero-3-phosphoethanolamine O-acyltransferase [endoplasmic reticulum membrane] | Acyl-CoA [cytoplasm] + 1-Acyl-sn-glycero-3-phosphoethanolamine [membrane] → CoA [cytoplasm] + Phosphatidylethanolamine [endoplasmic reticulum membrane] | several | 2.3.1.23, 2.3.1.51 | - | -
CDPethanolamine:1,2-diacylglycerol ethanolaminephosphotransferase [plasma membrane] | Diacylglycerol + CDPethanolamine C11H19N4O11P2 → CMP + Phosphatidylethanolamine | cytoplasm | 2.7.8.1 | - | -
Phosphatidylethanolamine phosphatidohydrolase [cytosol] | H2O + Phosphatidylethanolamine → Ethanolamine + Phosphatidate | cytoplasm | 3.1.4.4 | - | -
Phosphatidylethanolamine 2-acylhydrolase [cytosol] | H2O [cytoplasm] + Phosphatidylethanolamine [cytoplasm] → Fatty acid [cytoplasm] + 1-Acyl-sn-glycero-3-phosphoethanolamine [membrane] | several | 3.1.1.4 | - | -
phosphatidyl serine synthase family protein [plasma membrane] | L-Serine [cytoplasm] + Phosphatidylethanolamine [cytoplasm] → Ethanolamine [cytoplasm] + Phosphatidylserine [membrane] | several | - | - | -
Phosphoethanolamine phosphohydrolase [cytosol] | H2O + Ethanolamine phosphate C2H7NO4P → Phosphate + Ethanolamine | cytoplasm | 3.1.3.75 | - | -
Phosphatidylethanolamine 2-acylhydrolase [extracellular] | H2O [extracellular space] + Phosphatidylethanolamine [extracellular space] → 1-Acyl-sn-glycero-3-phosphoethanolamine [membrane] + R total [extracellular space] | several | 3.1.1.4 | - | -
Phosphatidyl-L-serine carboxy-lyase [mitochondrial inner membrane] | Phosphatidylserine [mitochondrial inner membrane] → CO2 [mitochondrial matrix] + Phosphatidylethanolamine [mitochondrial matrix] | several | 4.1.1.65 | - | -
S-Adenosyl-L-methionine:phosphatidylethanolamine N-methyltransferase [mitochondrial inner membrane] | S-Adenosyl-L-methionine + Phosphatidylethanolamine ⇌ S-Adenosyl-L-homocysteine + Phosphatidylcholine | mitochondrial matrix | 2.1.1.17 | - | -
Phosphatidylcholine phosphatidohydrolase [plasma membrane] | H2O + Phosphatidylcholine → Choline + Phosphatidate | mitochondrial matrix | 3.1.4.4 | - | -
CTP:phosphatidate cytidyltransferase [mitochondrial inner membrane] | CTP [mitochondrial matrix] + Phosphatidate [mitochondrial matrix] → Diphosphate [mitochondrial matrix] + CDP-1,2-diacylglycerol [membrane] | several | 2.7.7.41 | - | -
2-Acyl-sn-glycero-3-phosphocholine acylhydrolase [endoplasmic reticulum membrane] | H2O [cytoplasm] + 1-Lysophosphatidylcholine [membrane] → Fatty acid [cytoplasm] + Sn-Glycero-3-phosphocholine [cytoplasm] | several | 3.1.1.5 | - | -
2-Acyl-sn-glycero-3-phosphocholine acylhydrolase [plasma membrane] | H2O [cytoplasm] + 1-Lysophosphatidylcholine [membrane] → Fatty acid [cytoplasm] + Sn-Glycero-3-phosphocholine [cytoplasm] | several | 3.1.1.5 | - | -
1-Alkyl-2-acetyl-sn-glycero-3-phosphocholine acetohydrolase [cytosol] | H2O [cytoplasm] + 1-alkyl 2-acteylglycerol 3-phosphocholine, Platelet-activating factor [cytoplasm] → Acetate [cytoplasm] + 1-Alkyl-sn-glycero-3-phosphocholine [membrane] | several | 3.1.1.47 | - | -
Acetyl-CoA:1-alkyl-sn-glycero-3-phosphocholine 2-O-acetyltransferase [endoplasmic reticulum membrane] | Acetyl-CoA [cytoplasm] + 1-Alkyl-sn-glycero-3-phosphocholine [membrane] → CoA [cytoplasm] + 1-alkyl 2-acteylglycerol 3-phosphocholine, Platelet-activating factor [membrane] | several | 2.3.1.23, 2.3.1.67 | - | -